One subsystem of Gut microbiome atlas model msp_0543c, a genome-scale metabolic model of Alistipes sp. CHKCI003 (metagenomic species pangenome msp_0543c): 4 reactions.
The model file names no subsystems; reactions are grouped by the subsystem or pathway that their identifiers have in BiGG, VMH, KEGG or MetaCyc, so a group may be only a fragment of its pathway.

1. D-Mannose 6-phosphate 1,6-phosphomutase, EC 5.4.2.8
   D-mannose-6-phosphate <-> D-Mannose1-phosphate  (cytosol)

2. GTP:alpha-D-mannose-1-phosphate guanylyltransferase, EC 2.7.7.13
   GTP + D-Mannose1-phosphate <-> PPi + GDP-mannose  (cytosol)

3. D-Fructose 1-phosphate D-glyceraldehyde-3-phosphate-lyase, EC 4.1.2.13
   D-fructose-1-phosphate -> Glycerone-phosphate + D-Glyceraldehyde  (cytosol)

4. GDP-L-fucose:NADP+ 4-oxidoreductase (3,5-epimerizing), EC 1.1.1.271
   NADPH + H+ + GDP-4-dehydro-D-rhamnose -> NADP + GDP-L-fucose  (cytosol)

Subsystem: Fructose and mannose metabolism